Transport, extracellular in an organism or community that the file does not name
Subsystem of D3R19 (sirno/niche_expansion_data), a genome-scale metabolic model of an organism or community that the file does not name. It holds 30 reactions and 16 genes.
The model file names no subsystems; reactions are grouped by the subsystem or pathway that their identifiers have in BiGG, VMH, KEGG or MetaCyc, so a group may be only a fragment of its pathway.

1. Acetaldehyde reversible transport
   Acetaldehyde [extracellular space] ⇌ Acetaldehyde [cytosol]
   Genes: none (spontaneous)

2. L alanine reversible transport via proton symport
   L-Alanine [extracellular space] + H+ [extracellular space] ⇌ L-Alanine [cytosol] + H+ [cytosol]
   Genes: SEED_fig_6666666_289145_peg_3066

3. Alanine-Sodium symporter
   L-Alanine [extracellular space] + Sodium [extracellular space] → L-Alanine [cytosol] + Sodium [cytosol]
   Genes: SEED_fig_6666666_289145_peg_3066 or SEED_fig_6666666_289145_peg_402

4. L arganine reversible transport via proton symport
   L-Arginine [extracellular space] + H+ [extracellular space] → L-Arginine [cytosol] + H+ [cytosol]
   Genes: SEED_fig_6666666_289145_peg_1025

5. Benzoate transport (diffusion)
   Benzoate [extracellular space] ⇌ Benzoate [cytosol]
   Genes: none (spontaneous)

6. Choline transport via proton symport
   Choline [extracellular space] + H+ [extracellular space] ⇌ Choline [cytosol] + H+ [cytosol]

7. CO2 transporter via diffusion
   CO2 [extracellular space] ⇌ CO2 [cytosol]
   Genes: none (spontaneous)

8. CO transporter via diffusion
   Carbon monoxide [cytosol] ⇌ Carbon monoxide [extracellular space]

9. Deoxyadenosine transport in via proton symport
   Deoxyadenosine [extracellular space] + H+ [extracellular space] → Deoxyadenosine [cytosol] + H+ [cytosol]
   Genes: SEED_fig_6666666_289145_peg_75

10. Deoxycytidine transport in via proton symport
   Deoxycytidine [extracellular space] + H+ [extracellular space] → Deoxycytidine [cytosol] + H+ [cytosol]
   Genes: SEED_fig_6666666_289145_peg_75

11. Deoxyribose transport via ABC system
   ATP [cytosol] + H2O [cytosol] + Deoxyribose [extracellular space] → ADP [cytosol] + H+ [cytosol] + Phosphate [cytosol] + Deoxyribose [cytosol]
   Genes: SEED_fig_6666666_289145_peg_2725 and SEED_fig_6666666_289145_peg_2726 and SEED_fig_6666666_289145_peg_2727

12. Deoxyuridine transport in via proton symport
   Deoxyuridine [extracellular space] + H+ [extracellular space] → Deoxyuridine [cytosol] + H+ [cytosol]
   Genes: SEED_fig_6666666_289145_peg_75

13. Ethanolamine transport via diffusion  extracellular
   Ethanolamine [extracellular space] ⇌ Ethanolamine [cytosol]

14. D glucosamine 6 phosphate reversible uniport
   D-Glucosamine 6-phosphate [extracellular space] ⇌ D-Glucosamine 6-phosphate [cytosol]

15. D-glucose transport in via proton symport
   D-Glucose [extracellular space] + H+ [extracellular space] → D-Glucose [cytosol] + H+ [cytosol]
   Genes: SEED_fig_6666666_289145_peg_3177

16. Glycine reversible transport via proton symport
   Glycine [extracellular space] + H+ [extracellular space] ⇌ Glycine [cytosol] + H+ [cytosol]
   Genes: SEED_fig_6666666_289145_peg_3066

17. H2O transport via diffusion
   H2O [extracellular space] ⇌ H2O [cytosol]
   Genes: SEED_fig_6666666_289145_peg_240 (can also be spontaneous)

18. H2St
   Hydrogen sulfide [extracellular space] ⇌ Hydrogen sulfide [cytosol]
   Genes: none (spontaneous)

19. Hypoxanthine transport
   Hypoxanthine [extracellular space] ⇌ Hypoxanthine [cytosol]

20. Potassium reversible transport  via proton symport
   H+ [extracellular space] + Potassium [extracellular space] → H+ [cytosol] + Potassium [cytosol]
   Genes: SEED_fig_6666666_289145_peg_163 or SEED_fig_6666666_289145_peg_878

21. Melibiose transport in via symport
   H+ [extracellular space] + Melibiose [extracellular space] → H+ [cytosol] + Melibiose [cytosol]

22. Sodium proton antiporter  HNA is 11
   Sodium [cytosol] + H+ [extracellular space] → H+ [cytosol] + Sodium [extracellular space]
   Genes: SEED_fig_6666666_289145_peg_1014 or SEED_fig_6666666_289145_peg_2283 or SEED_fig_6666666_289145_peg_2464

23. Ammonia reversible transport
   Ammonium [extracellular space] ⇌ Ammonium [cytosol]
   Genes: SEED_fig_6666666_289145_peg_2215 (can also be spontaneous)

24. O2 transport  diffusion
   O2 [extracellular space] ⇌ O2 [cytosol]
   Genes: none (spontaneous)

25. Pyridoxine transport via diffusion
   Pyridoxine [extracellular space] ⇌ Pyridoxine [cytosol]

26. SO4t4 2
   2 Sodium [extracellular space] + Sulfate [extracellular space] → 2 Sodium [cytosol] + Sulfate [cytosol]
   Genes: SEED_fig_6666666_289145_peg_1239

27. Thiamine transport in via proton symport
   H+ [extracellular space] + Thiamin [extracellular space] → H+ [cytosol] + Thiamin [cytosol]

28. Urea transport via facilitate diffusion
   Urea [extracellular space] ⇌ Urea [cytosol]

29. Uridine transport in via proton symport
   H+ [extracellular space] + Uridine [extracellular space] → H+ [cytosol] + Uridine [cytosol]
   Genes: SEED_fig_6666666_289145_peg_75

30. Xanthine reversible transport
   Xanthine [extracellular space] ⇌ Xanthine [cytosol]